One subsystem of 189426.0 (lanl/friendlyNets), a genome-scale metabolic model of Paenibacillus odorifer: 12 reactions and 13 genes.
The model file names no subsystems; reactions are grouped by the subsystem or pathway that their identifiers have in BiGG, VMH, KEGG or MetaCyc, so a group may be only a fragment of its pathway.

1. ATP:D-fructose-1-phosphate 6-phosphotransferase, EC 2.7.1.56
   ATP + D-fructose-1-phosphate → ADP + H+ + D-fructose-1,6-bisphosphate  (cytosol)
   Genes: AIQ75725.1

2. D-Fructose 1-phosphate D-glyceraldehyde-3-phosphate-lyase, EC 4.1.2.13
   D-fructose-1-phosphate ⇌ D-Glyceraldehyde + Glycerone-phosphate  (cytosol)
   Genes: AIQ71908.1

3. L-Rhamnulose-1-phosphate lactaldehyde-lyase, EC 4.1.2.19
   L-Rhamnulose 1-phosphate ⇌ Glycerone-phosphate + L-Lactaldehyde  (cytosol)
   Genes: AIQ74874.1 or (AIQ73752.1 and AIQ73752.1)

4. L-fucose aldose-ketose-isomerase, EC 5.3.1.25, 5.3.1.3
   L-Fucose ⇌ L-Fuculose  (cytosol)
   Genes: AIQ73143.1

5. L-Rhamnose ketol-isomerase, EC 5.3.1.14
   L-Rhamnose ⇌ L-Rhamnulose  (cytosol)
   Genes: AIQ74875.1 or AIQ73758.1

6. ATP:L-rhamnulose 1-phosphotransferase, EC 2.7.1.5
   L-Rhamnulose + ATP → L-Rhamnulose 1-phosphate + ADP + H+  (cytosol)
   Genes: AIQ74876.1 or AIQ73757.1 or AIQ73144.1

7. L-Rhamnose ketol-isomerase, EC 5.3.1.14
   beta-L-Rhamnose ⇌ L-Rhamnulose  (cytosol)
   Genes: AIQ74875.1 or AIQ73758.1

8. L-Rhamnose ketol-isomerase, EC 5.3.1.14
   alpha-L-Rhamnose ⇌ L-Rhamnulose  (cytosol)
   Genes: AIQ74875.1 or AIQ73758.1

9. D-Mannose 6-phosphate 1,6-phosphomutase, EC 5.4.2.8
   D-mannose-6-phosphate ⇌ D-Mannose1-phosphate  (cytosol)
   Genes: AIQ76868.1

10. GTP:alpha-D-mannose-1-phosphate guanylyltransferase, EC 2.7.7.13
   GTP + D-Mannose1-phosphate → GDP-mannose + PPi  (cytosol)
   Genes: AIQ72065.1

11. GDP:D-mannose-1-phosphate guanylyltransferase, EC 2.7.7.22
   GDP + D-Mannose1-phosphate → Phosphate + GDP-mannose  (cytosol)
   Genes: AIQ72071.1 or AIQ72065.1

12. ATP:D-fructose 6-phosphotransferase, EC 2.7.1.1, 2.7.1.4
   ATP + D-Fructose → 6-O-phosphonato-beta-D-fructofuranose + ADP + H+  (cytosol)

Subsystem: Fructose and mannose metabolism